Biosynthesis of cofactors - Corynebacterium zhongnanshanii
KEGG pathway czo01240
Organism: Corynebacterium zhongnanshanii (Prokaryotes > Bacteria > Actinomycetota > Corynebacterium)
The steps and any description are KEGG's general ones. This genome's genes are matched to them by orthology.
Class: Pathway map

## Heme biosynthesis, bacteria, glutamyl-tRNA => coproporphyrin III => heme (module M00926, complete in this genome)
Step 1: L-Glutamyl-tRNA(Glu) => (S)-4-Amino-5-oxopentanoate. L-Glutamyl-tRNA(Glu) + NADPH + H+ <=> (S)-4-Amino-5-oxopentanoate + tRNA(Glu) + NADP+ (R04109, EC 1.2.1.70). Catalysed by glutamyl-tRNA reductase: IAU67_08860.
Step 2: (S)-4-Amino-5-oxopentanoate => 5-Aminolevulinate. 5-Aminolevulinate <=> (S)-4-Amino-5-oxopentanoate (R02272, EC 5.4.3.8). Catalysed by glutamate-1-semialdehyde 2,1-aminomutase: hemL (IAU67_08800).
Step 3: 5-Aminolevulinate => Porphobilinogen. 2 5-Aminolevulinate <=> Porphobilinogen + 2 H2O (R00036, EC 4.2.1.24). Catalysed by porphobilinogen synthase: hemB (IAU67_08835).
Step 4: Porphobilinogen => Hydroxymethylbilane. 4 Porphobilinogen + H2O <=> Hydroxymethylbilane + 4 Ammonia (R00084, EC 2.5.1.61). Catalysed by hydroxymethylbilane synthase: hemC (IAU67_08855).
Step 5: Hydroxymethylbilane => Uroporphyrinogen III. Hydroxymethylbilane <=> Uroporphyrinogen III + H2O (R03165, EC 4.2.1.75). Catalysed by uroporphyrinogen-III synthase: IAU67_07145; uroporphyrinogen III methyltransferase / synthase: IAU67_08850.
Step 6: Uroporphyrinogen III => Coproporphyrinogen III. Uroporphyrinogen III <=> Coproporphyrinogen III + 4 CO2 (R03197, EC 4.1.1.37). Catalysed by uroporphyrinogen decarboxylase: hemE (IAU67_04920).
Step 7: Coproporphyrinogen III => Coproporphyrin III. Coproporphyrinogen III + 3 Oxygen <=> Coproporphyrin III + 3 Hydrogen peroxide (R04178, EC 1.3.3.15). Catalysed by protoporphyrinogen/coproporphyrinogen III oxidase: IAU67_04915.
Step 8: Coproporphyrin III => Fe-coproporphyrin III. Fe-coproporphyrin III + 2 H+ <=> Coproporphyrin III + Fe2+ (R11329, EC 4.99.1.9). Catalysed by protoporphyrin/coproporphyrin ferrochelatase: IAU67_09520.
Step 9: Fe-coproporphyrin III => Heme. Fe-coproporphyrin III + 2 Hydrogen peroxide <=> Heme + 2 CO2 + 4 H2O (R11522, EC 1.3.98.5). Catalysed by hydrogen peroxide-dependent heme synthase: IAU67_02505.

## Tetrahydrofolate biosynthesis, GTP => THF (module M00126, complete in this genome)
Step 1: GTP => Formamidopyrimidine nucleoside triphosphate. GTP + H2O <=> Formamidopyrimidine nucleoside triphosphate (R00428, EC 3.5.4.16). Catalysed by GTP cyclohydrolase IA: folE (IAU67_01455).
Step 2: Formamidopyrimidine nucleoside triphosphate => 2,5-Diaminopyrimidine nucleoside triphosphate. Formamidopyrimidine nucleoside triphosphate + H2O <=> 2,5-Diaminopyrimidine nucleoside triphosphate + Formate (R05046, EC 3.5.4.16). Catalysed by GTP cyclohydrolase IA: folE.
Step 3: 2,5-Diaminopyrimidine nucleoside triphosphate <=> 2,5-Diamino-6-(5'-triphosphoryl-3',4'-trihydroxy-2'-oxopentyl)-amino-4-oxopyrimidine (R05048, EC 3.5.4.16). Catalysed by GTP cyclohydrolase IA: folE.
Step 4: 2,5-Diamino-6-(5'-triphosphoryl-3',4'-trihydroxy-2'-oxopentyl)-amino-4-oxopyrimidine => 7,8-Dihydroneopterin 3'-triphosphate. 7,8-Dihydroneopterin 3'-triphosphate + H2O <=> 2,5-Diamino-6-(5'-triphosphoryl-3',4'-trihydroxy-2'-oxopentyl)-amino-4-oxopyrimidine (R04639, EC 3.5.4.16). Catalysed by GTP cyclohydrolase IA: folE.
Step 5: 7,8-Dihydroneopterin 3'-triphosphate => Dihydroneopterin phosphate. Reaction R04638. No gene is listed for this step.
Step 6: Dihydroneopterin phosphate => 7,8-Dihydroneopterin. Reaction R04621. No gene is listed for this step.
* Alternative to steps 5-6: 7,8-Dihydroneopterin 3'-triphosphate => 7,8-Dihydroneopterin. 7,8-Dihydroneopterin 3'-triphosphate + 3 H2O <=> 7,8-Dihydroneopterin + 3 Orthophosphate (R04620, EC 3.1.3.1). Catalysed by alkaline phosphatase D: IAU67_00655.
Step 7: 7,8-Dihydroneopterin => 6-(Hydroxymethyl)-7,8-dihydropterin. 7,8-Dihydroneopterin <=> Glycolaldehyde + 6-(Hydroxymethyl)-7,8-dihydropterin (R03504, EC 4.1.2.25). Catalysed by 7,8-dihydroneopterin aldolase/epimerase/oxygenase: folB (IAU67_01465).
Step 8: 6-(Hydroxymethyl)-7,8-dihydropterin => 6-Hydroxymethyl-7,8-dihydropterin diphosphate. ATP + 6-(Hydroxymethyl)-7,8-dihydropterin <=> AMP + 6-Hydroxymethyl-7,8-dihydropterin diphosphate (R03503, EC 2.7.6.3). Catalysed by 2-amino-4-hydroxy-6-hydroxymethyldihydropteridine diphosphokinase: folK (IAU67_01470).
Step 9: From the product of step 7: 6-(Hydroxymethyl)-7,8-dihydropterin => Dihydropteroate. 6-(Hydroxymethyl)-7,8-dihydropterin + 4-Aminobenzoate <=> Dihydropteroate + H2O (R03066, EC 2.5.1.15). Catalysed by dihydropteroate synthase: folP (IAU67_01460).
Step 10: From the product of step 8: 6-Hydroxymethyl-7,8-dihydropterin diphosphate => Dihydropteroate. 6-Hydroxymethyl-7,8-dihydropterin diphosphate + 4-Aminobenzoate <=> Diphosphate + Dihydropteroate (R03067, EC 2.5.1.15). Catalysed by dihydropteroate synthase: folP.
Step 11: Dihydropteroate => Dihydrofolate. ATP + Dihydropteroate + L-Glutamate <=> ADP + Orthophosphate + Dihydrofolate (R02237, EC 6.3.2.12, 6.3.2.17). Catalysed by dihydrofolate synthase / folylpolyglutamate synthase: IAU67_02655.
Step 12: Dihydrofolate <=> Tetrahydrofolate. Tetrahydrofolate + NAD+ <=> Dihydrofolate + NADH + H+ (R00936, EC 1.5.1.3). Catalysed by dihydrofolate reductase: IAU67_02195. Alternatively: Tetrahydrofolate + NADP+ <=> Dihydrofolate + NADPH + H+ (R00939, EC 1.5.1.3). Catalysed by dihydrofolate reductase: IAU67_02195.

## Pyrimidine ribonucleotide biosynthesis, UMP => UDP/UTP,CDP/CTP (module M00052, complete in this genome)
Step 1: UMP <=> UDP. ATP + UMP <=> ADP + UDP (R00158, EC 2.7.4.22). Catalysed by uridylate kinase: IAU67_05370.
Step 2: UDP <=> UTP. ATP + UDP <=> ADP + UTP (R00156, EC 2.7.4.6). Catalysed by nucleoside-diphosphate kinase: ndk (IAU67_02665).
Step 3: UTP => CTP. ATP + UTP + Ammonia <=> ADP + Orthophosphate + CTP (R00571, EC 6.3.4.2). Catalysed by CTP synthase: IAU67_03930. Alternatively: ATP + UTP + L-Glutamine + H2O <=> ADP + Orthophosphate + CTP + L-Glutamate (R00573, EC 6.3.4.2). Catalysed by CTP synthase: IAU67_03930.
Step 4: CTP <=> CDP. ATP + CDP <=> ADP + CTP (R00570, EC 2.7.4.6). Catalysed by nucleoside-diphosphate kinase: ndk.

## Coenzyme A biosynthesis, pantothenate => CoA (module M00120, complete in this genome)
Step 1: Pantothenate => D-4'-Phosphopantothenate. ATP + Pantothenate <=> ADP + D-4'-Phosphopantothenate (R03018, EC 2.7.1.33). Catalysed by type I pantothenate kinase: IAU67_06595.
Step 2: D-4'-Phosphopantothenate => (R)-4'-Phosphopantothenoyl-L-cysteine. CTP + D-4'-Phosphopantothenate + L-Cysteine <=> CMP + Diphosphate + (R)-4'-Phosphopantothenoyl-L-cysteine (R04231, EC 6.3.2.5). Catalysed by phosphopantothenoylcysteine decarboxylase / phosphopantothenate---cysteine ligase: coaBC (IAU67_04630).
Step 3: (R)-4'-Phosphopantothenoyl-L-cysteine => Pantetheine 4'-phosphate. (R)-4'-Phosphopantothenoyl-L-cysteine <=> Pantetheine 4'-phosphate + CO2 (R03269, EC 4.1.1.36). Catalysed by phosphopantothenoylcysteine decarboxylase / phosphopantothenate---cysteine ligase: coaBC.
Step 4: Pantetheine 4'-phosphate => Dephospho-CoA. ATP + Pantetheine 4'-phosphate <=> Diphosphate + Dephospho-CoA (R03035, EC 2.7.7.3). Catalysed by pantetheine-phosphate adenylyltransferase: coaD (IAU67_05525).
Step 5: Dephospho-CoA => CoA. ATP + Dephospho-CoA <=> ADP + CoA (R00130, EC 2.7.1.24). Catalysed by dephospho-CoA kinase: IAU67_03740.

## Biotin biosynthesis, pimeloyl-ACP/CoA => biotin (module M00123, complete in this genome)
Step 1: Pimeloyl-[acyl-carrier protein] => 8-Amino-7-oxononanoate. Pimeloyl-[acyl-carrier protein] + L-Alanine <=> 8-Amino-7-oxononanoate + Acyl-carrier protein + CO2 (R10124, EC 2.3.1.47). Catalysed by 8-amino-7-oxononanoate synthase: IAU67_05840.
Step 2: New starting compound: Pimeloyl-CoA => 8-Amino-7-oxononanoate. Pimeloyl-CoA + L-Alanine <=> 8-Amino-7-oxononanoate + CoA + CO2 (R03210, EC 2.3.1.47). Catalysed by 8-amino-7-oxononanoate synthase: IAU67_05840.
Step 3: 8-Amino-7-oxononanoate => 7,8-Diaminononanoate. S-Adenosyl-L-methionine + 8-Amino-7-oxononanoate <=> S-Adenosyl-4-methylthio-2-oxobutanoate + 7,8-Diaminononanoate (R03231, EC 2.6.1.62). Catalysed by adenosylmethionine---8-amino-7-oxononanoate aminotransferase: IAU67_05825.
Step 4: 7,8-Diaminononanoate => Dethiobiotin. ATP + 7,8-Diaminononanoate + CO2 <=> ADP + Orthophosphate + Dethiobiotin (R03182, EC 6.3.3.3). Catalysed by dethiobiotin synthetase: IAU67_05830.
Step 5: Dethiobiotin => Biotin. Dethiobiotin + Sulfur donor + 2 S-Adenosyl-L-methionine + 2 e- + 2 H+ <=> Biotin + 2 L-Methionine + 2 5'-Deoxyadenosine (R01078, EC 2.8.1.6). Catalysed by biotin synthase: bioB (IAU67_07900).

## Adenine ribonucleotide biosynthesis, IMP => ADP,ATP (module M00049, complete in this genome)
Step 1: IMP => N6-(1,2-Dicarboxyethyl)-AMP. GTP + IMP + L-Aspartate <=> GDP + Orthophosphate + N6-(1,2-Dicarboxyethyl)-AMP (R01135, EC 6.3.4.4). Catalysed by adenylosuccinate synthase: IAU67_01190.
Step 2: N6-(1,2-Dicarboxyethyl)-AMP => AMP. N6-(1,2-Dicarboxyethyl)-AMP <=> Fumarate + AMP (R01083, EC 4.3.2.2). Catalysed by adenylosuccinate lyase: IAU67_01775.
Step 3: AMP => ADP. ATP + AMP <=> 2 ADP (R00127, EC 2.7.4.3). Catalysed by adenylate kinase: IAU67_08000.
Step 4: ADP => ATP. ATP + NDP <=> ADP + Nucleoside triphosphate (R00331, EC 2.7.4.6). Catalysed by nucleoside-diphosphate kinase: ndk.

## C1-unit interconversion, prokaryotes (module M00140, complete in this genome)
Step 1: Tetrahydrofolate => 5,10-Methylenetetrahydrofolate. 5,10-Methylenetetrahydrofolate + Glycine + H2O <=> Tetrahydrofolate + L-Serine (R00945, EC 2.1.2.1). Catalysed by glycine hydroxymethyltransferase: IAU67_06590.
Step 2: 5,10-Methylenetetrahydrofolate <=> 5,10-Methenyltetrahydrofolate. 5,10-Methylenetetrahydrofolate + NADP+ <=> 5,10-Methenyltetrahydrofolate + NADPH (R01220, EC 1.5.1.5). Catalysed by methylenetetrahydrofolate dehydrogenase (NADP+) / methenyltetrahydrofolate cyclohydrolase: IAU67_07710.
Step 3: 5,10-Methenyltetrahydrofolate <=> 10-Formyltetrahydrofolate. 5,10-Methenyltetrahydrofolate + H2O <=> 10-Formyltetrahydrofolate + H+ (R01655, EC 3.5.4.9). Catalysed by methylenetetrahydrofolate dehydrogenase (NADP+) / methenyltetrahydrofolate cyclohydrolase: IAU67_07710.
Step 4: 10-Formyltetrahydrofolate => Tetrahydrofolate. Tetrahydrofolate + Formate + ATP <=> ADP + Orthophosphate + 10-Formyltetrahydrofolate (R00943, EC 6.3.4.3). Catalysed by formate--tetrahydrofolate ligase: IAU67_03975.

## Lipoic acid biosynthesis, plants and bacteria, octanoyl-ACP => dihydrolipoyl-E2/H (module M00881, complete in this genome)
Step 1: Octanoyl-[acp] => [Lipoyl-carrier protein E2]-N6-octanoyl-L-lysine. Octanoyl-[acp] + Lipoyl-carrier protein E2 <=> [Lipoyl-carrier protein E2]-N6-octanoyl-L-lysine + Acyl-carrier protein (R12427, EC 2.3.1.181). Catalysed by lipoyl(octanoyl) transferase: lipB (IAU67_03185).
Step 2: [Lipoyl-carrier protein E2]-N6-octanoyl-L-lysine => Enzyme N6-(dihydrolipoyl)lysine. [Lipoyl-carrier protein E2]-N6-octanoyl-L-lysine + [Fe-S] cluster scaffold protein carrying a [4Fe-4S]2+ cluster + 2 S-Adenosyl-L-methionine + 2 Reduced [2Fe-2S] ferredoxin + 8 H+ <=> Enzyme N6-(dihydrolipoyl)lysine + [Fe-S] cluster scaffold protein + 2 Hydrogen sulfide + 4 Fe2+ + 2 L-Methionine + 2 5'-Deoxyadenosine + 2 Oxidized [2Fe-2S] ferredoxin (R12423, EC 2.8.1.8). Catalysed by lipoyl synthase: lipA (IAU67_03180).
Step 3: From the substrate of step 1: Octanoyl-[acp] => [Glycine cleavage system H]-N6-octanoyl-L-lysine. Octanoyl-[acp] + Glycine cleavage system H <=> [Glycine cleavage system H]-N6-octanoyl-L-lysine + Acyl-carrier protein (R12428, EC 2.3.1.181). Catalysed by lipoyl(octanoyl) transferase: lipB.
Step 4: [Glycine cleavage system H]-N6-octanoyl-L-lysine => Dihydrolipoylprotein. [Glycine cleavage system H]-N6-octanoyl-L-lysine + [Fe-S] cluster scaffold protein carrying a [4Fe-4S]2+ cluster + 2 S-Adenosyl-L-methionine + 2 Reduced [2Fe-2S] ferredoxin + 8 H+ <=> Dihydrolipoylprotein + [Fe-S] cluster scaffold protein + 2 Hydrogen sulfide + 4 Fe2+ + 2 L-Methionine + 2 5'-Deoxyadenosine + 2 Oxidized [2Fe-2S] ferredoxin (R12424, EC 2.8.1.8). Catalysed by lipoyl synthase: lipA.

## Heme biosynthesis, plants and bacteria, glutamate => heme (module M00121, partly present)
Step 1: L-Glutamate => L-Glutamyl-tRNA(Glu). tRNA(Glu) + L-Glutamate + ATP <=> L-Glutamyl-tRNA(Glu) + Diphosphate + AMP (R05578, EC 6.1.1.17). Catalysed by glutamyl-tRNA synthetase: IAU67_05705, IAU67_09655.
Step 2: L-Glutamyl-tRNA(Glu) => (S)-4-Amino-5-oxopentanoate. Reaction R04109 (IAU67_08860), as in step 1 of module M00926.
Step 3: (S)-4-Amino-5-oxopentanoate => 5-Aminolevulinate. Reaction R02272 (hemL), as in step 2 of module M00926.
Step 4: 5-Aminolevulinate => Porphobilinogen. Reaction R00036 (hemB), as in step 3 of module M00926.
Step 5: Porphobilinogen => Hydroxymethylbilane. Reaction R00084 (hemC), as in step 4 of module M00926.
Step 6: Hydroxymethylbilane => Uroporphyrinogen III. Reaction R03165 (IAU67_07145, IAU67_08850), as in step 5 of module M00926.
Step 7: Uroporphyrinogen III => Coproporphyrinogen III. Reaction R03197 (hemE), as in step 6 of module M00926.
Step 8: Coproporphyrinogen III => Protoporphyrinogen IX. Reaction R03220 or R06895. No gene is listed for this step.
Step 9: Protoporphyrinogen IX => Protoporphyrin. Protoporphyrinogen IX + 3 Oxygen <=> Protoporphyrin + 3 Hydrogen peroxide (R03222, EC 1.3.3.4). Catalysed by protoporphyrinogen/coproporphyrinogen III oxidase: IAU67_04915.
Step 10: Protoporphyrin => Heme. Protoporphyrin + Fe2+ <=> Heme + 2 H+ (R00310, EC 4.98.1.1). Catalysed by protoporphyrin/coproporphyrin ferrochelatase: IAU67_09520.

## Riboflavin biosynthesis, plants and bacteria, GTP => riboflavin/FMN/FAD (module M00125, partly present)
Step 1: GTP => 2,5-Diamino-6-(5-phospho-D-ribosylamino)pyrimidin-4(3H)-one. GTP + 4 H2O <=> Formate + 2,5-Diamino-6-(5-phospho-D-ribosylamino)pyrimidin-4(3H)-one + 2 Orthophosphate (R00425, EC 3.5.4.25). Catalysed by 3,4-dihydroxy 2-butanone 4-phosphate synthase / GTP cyclohydrolase II: IAU67_04585.
Step 2: 2,5-Diamino-6-(5-phospho-D-ribosylamino)pyrimidin-4(3H)-one => 5-Amino-6-(5'-phosphoribosylamino)uracil. 2,5-Diamino-6-(5-phospho-D-ribosylamino)pyrimidin-4(3H)-one + H2O <=> 5-Amino-6-(5'-phosphoribosylamino)uracil + Ammonia (R03459, EC 3.5.4.26). Catalysed by diaminohydroxyphosphoribosylaminopyrimidine deaminase / 5-amino-6-(5-phosphoribosylamino)uracil reductase: ribD (IAU67_04595).
Step 3: 5-Amino-6-(5'-phosphoribosylamino)uracil => 5-Amino-6-(5'-phospho-D-ribitylamino)uracil. 5-Amino-6-(5'-phospho-D-ribitylamino)uracil + NADP+ <=> 5-Amino-6-(5'-phosphoribosylamino)uracil + NADPH + H+ (R03458, EC 1.1.1.193). Catalysed by diaminohydroxyphosphoribosylaminopyrimidine deaminase / 5-amino-6-(5-phosphoribosylamino)uracil reductase: ribD.
Step 4: 5-Amino-6-(5'-phospho-D-ribitylamino)uracil => 5-Amino-6-(1-D-ribitylamino)uracil. Reaction R07280. No gene is listed for this step.
Step 5: New starting compound: D-Ribulose 5-phosphate => L-3,4-Dihydroxybutan-2-one 4-phosphate. D-Ribulose 5-phosphate <=> L-3,4-Dihydroxybutan-2-one 4-phosphate + Formate (R07281, EC 4.1.99.12). Catalysed by 3,4-dihydroxy 2-butanone 4-phosphate synthase: ribB (IAU67_08755); 3,4-dihydroxy 2-butanone 4-phosphate synthase / GTP cyclohydrolase II: IAU67_04585.
Step 6: 5-Amino-6-(1-D-ribitylamino)uracil + L-3,4-Dihydroxybutan-2-one 4-phosphate => 6,7-Dimethyl-8-(D-ribityl)lumazine. 5-Amino-6-(1-D-ribitylamino)uracil + L-3,4-Dihydroxybutan-2-one 4-phosphate <=> 6,7-Dimethyl-8-(D-ribityl)lumazine + 2 H2O + Orthophosphate (R04457, EC 2.5.1.78). Catalysed by 6,7-dimethyl-8-ribityllumazine synthase: IAU67_04580.
Step 7: 6,7-Dimethyl-8-(D-ribityl)lumazine => Riboflavin. 2 6,7-Dimethyl-8-(D-ribityl)lumazine <=> Riboflavin + 5-Amino-6-(1-D-ribitylamino)uracil (R00066, EC 2.5.1.9). Catalysed by riboflavin synthase: IAU67_04590.
Step 8: Riboflavin => FMN. ATP + Riboflavin <=> ADP + FMN (R00549, EC 2.7.1.26). Catalysed by riboflavin kinase / FMN adenylyltransferase: IAU67_05195.
Step 9: FMN => FAD. ATP + FMN <=> Diphosphate + FAD (R00161, EC 2.7.7.2). Catalysed by riboflavin kinase / FMN adenylyltransferase: IAU67_05195.

## De novo pyrimidine biosynthesis, glutamine (+ PRPP) => UMP (module M00051, partly present)
Step 1: L-Glutamine => Carbamoyl phosphate. 2 ATP + L-Glutamine + HCO3- + H2O <=> 2 ADP + Orthophosphate + L-Glutamate + Carbamoyl phosphate (R00575, EC 6.3.5.5). Catalysed by carbamoyl-phosphate synthase large subunit: carB (IAU67_04655); carbamoyl-phosphate synthase small subunit: carA (IAU67_04660).
Step 2: Carbamoyl phosphate => N-Carbamoyl-L-aspartate. Carbamoyl phosphate + L-Aspartate <=> Orthophosphate + N-Carbamoyl-L-aspartate (R01397, EC 2.1.3.2). Catalysed by aspartate carbamoyltransferase catalytic subunit: IAU67_04670.
Step 3: N-Carbamoyl-L-aspartate => (S)-Dihydroorotate. (S)-Dihydroorotate + H2O <=> N-Carbamoyl-L-aspartate (R01993, EC 3.5.2.3). Catalysed by dihydroorotase: IAU67_04665.
Step 4: (S)-Dihydroorotate => Orotate. (S)-Dihydroorotate + Quinone <=> Orotate + Hydroquinone (R01868, EC 1.3.5.2). Catalysed by dihydroorotate dehydrogenase: IAU67_04355.
Step 5: Orotate + 5-Phospho-alpha-D-ribose 1-diphosphate => Orotidine 5'-phosphate. Orotidine 5'-phosphate + Diphosphate <=> Orotate + 5-Phospho-alpha-D-ribose 1-diphosphate (R01870, EC 2.4.2.10). Catalysed by orotate phosphoribosyltransferase: IAU67_01155.
Step 6: Orotidine 5'-phosphate => UMP. Orotidine 5'-phosphate <=> UMP + CO2 (R00965, EC 4.1.1.23). Catalysed by orotidine-5'-phosphate decarboxylase: pyrF (IAU67_04650).

## Menaquinone biosynthesis, chorismate (+ polyprenyl-PP) => menaquinol (module M00116, partly present)
Step 1: Chorismate <=> Isochorismate. Reaction R01717. No gene is listed for this step.
Step 2: Isochorismate => 2-Succinyl-5-enolpyruvyl-6-hydroxy-3-cyclohexene-1-carboxylate. Isochorismate + 2-Oxoglutarate <=> 2-Succinyl-5-enolpyruvyl-6-hydroxy-3-cyclohexene-1-carboxylate + CO2 (R08165, EC 2.2.1.9). Catalysed by 2-succinyl-5-enolpyruvyl-6-hydroxy-3-cyclohexene-1-carboxylate synthase: IAU67_08640.
Step 3: 2-Succinyl-5-enolpyruvyl-6-hydroxy-3-cyclohexene-1-carboxylate => (1R,6R)-6-Hydroxy-2-succinylcyclohexa-2,4-diene-1-carboxylate. Reaction R08166. No gene is listed for this step.
Step 4: (1R,6R)-6-Hydroxy-2-succinylcyclohexa-2,4-diene-1-carboxylate => 2-Succinylbenzoate. 2-Succinylbenzoate + H2O <=> (1R,6R)-6-Hydroxy-2-succinylcyclohexa-2,4-diene-1-carboxylate (R04031, EC 4.2.1.113). Catalysed by o-succinylbenzoate synthase: IAU67_08650.
Step 5: 2-Succinylbenzoate => 2-Succinylbenzoyl-CoA. ATP + 2-Succinylbenzoate + CoA <=> AMP + Diphosphate + 2-Succinylbenzoyl-CoA (R04030, EC 6.2.1.26). Catalysed by o-succinylbenzoate---CoA ligase: IAU67_08670.
Step 6: 2-Succinylbenzoyl-CoA => 1,4-Dihydroxy-2-naphthoyl-CoA. 2-Succinylbenzoyl-CoA <=> 1,4-Dihydroxy-2-naphthoyl-CoA + H2O (R07263, EC 4.1.3.36). Catalysed by naphthoate synthase: IAU67_08655.
Step 7: 1,4-Dihydroxy-2-naphthoyl-CoA => 1,4-Dihydroxy-2-naphthoate. Reaction R07262. No gene is listed for this step.
Step 8: 1,4-Dihydroxy-2-naphthoate + all-trans-Polyprenyl diphosphate => Demethylmenaquinol. all-trans-Polyprenyl diphosphate + 1,4-Dihydroxy-2-naphthoate <=> Demethylmenaquinol + Diphosphate + CO2 (R10757, EC 2.5.1.74). Catalysed by 1,4-dihydroxy-2-naphthoate polyprenyltransferase: IAU67_08675.
Step 9: Demethylmenaquinol => Menaquinol. Demethylmenaquinol + S-Adenosyl-L-methionine <=> Menaquinol + S-Adenosyl-L-homocysteine (R09736, EC 2.1.1.163). Catalysed by demethylmenaquinone methyltransferase / 2-methoxy-6-polyprenyl-1,4-benzoquinol methylase: IAU67_08625.

## Thiamine biosynthesis, prokaryotes, AIR (+ DXP/glycine) => TMP/TPP (module M00895, partly present)
Step 1: Sulfur-carrier protein => Adenylyl-[sulfur-carrier protein]. Reaction R07459. No gene is listed for this step.
Step 2: Adenylyl-[sulfur-carrier protein] => Thiocarboxy-[sulfur-carrier protein]. Reaction R07461. No gene is listed for this step.
Step 3: New starting compound: Glycine => Iminoglycine. Glycine + Oxygen <=> Iminoglycine + Hydrogen peroxide (R07463, EC 1.4.3.19). Catalysed by glycine oxidase: thiO (IAU67_06420).
Step 4: 1-Deoxy-D-xylulose 5-phosphate + Iminoglycine + Thiocarboxy-[sulfur-carrier protein] => 2-[(2R,5Z)-2-Carboxy-4-methylthiazol-5(2H)-ylidene]ethyl phosphate. 1-Deoxy-D-xylulose 5-phosphate + Iminoglycine + Thiocarboxy-[sulfur-carrier protein] <=> 2-[(2R,5Z)-2-Carboxy-4-methylthiazol-5(2H)-ylidene]ethyl phosphate + Sulfur-carrier protein + 2 H2O (R10247, EC 2.8.1.10). Catalysed by thiazole synthase: IAU67_06430.
Step 5: 2-[(2R,5Z)-2-Carboxy-4-methylthiazol-5(2H)-ylidene]ethyl phosphate => 2-(2-Carboxy-4-methylthiazol-5-yl)ethyl phosphate. Reaction R09977. No gene is listed for this step.
Step 6: New starting compound: Aminoimidazole ribotide => 4-Amino-2-methyl-5-(phosphooxymethyl)pyrimidine. Aminoimidazole ribotide + S-Adenosyl-L-methionine <=> 4-Amino-2-methyl-5-(phosphooxymethyl)pyrimidine + 5'-Deoxyadenosine + L-Methionine + Formate + CO (R03472, EC 4.1.99.17). Catalysed by phosphomethylpyrimidine synthase: thiC (IAU67_06410).
Step 7: 4-Amino-2-methyl-5-(phosphooxymethyl)pyrimidine => 4-Amino-5-hydroxymethyl-2-methylpyrimidine diphosphate. ATP + 4-Amino-2-methyl-5-(phosphooxymethyl)pyrimidine <=> ADP + 4-Amino-5-hydroxymethyl-2-methylpyrimidine diphosphate (R04509, EC 2.7.4.7). Catalysed by hydroxymethylpyrimidine/phosphomethylpyrimidine kinase: IAU67_06440.
Step 8: 4-Amino-5-hydroxymethyl-2-methylpyrimidine diphosphate + 2-(2-Carboxy-4-methylthiazol-5-yl)ethyl phosphate => Thiamin monophosphate. 4-Amino-5-hydroxymethyl-2-methylpyrimidine diphosphate + 2-(2-Carboxy-4-methylthiazol-5-yl)ethyl phosphate <=> Thiamin monophosphate + Diphosphate + CO2 (R10712, EC 2.5.1.3). Catalysed by thiamine-phosphate pyrophosphorylase: IAU67_06415.
Step 9: Thiamin monophosphate => Thiamin diphosphate. ATP + Thiamin monophosphate <=> ADP + Thiamin diphosphate (R00617, EC 2.7.4.16). Catalysed by thiamine-monophosphate kinase: IAU67_05565.

## NAD biosynthesis, aspartate => quinolinate => NAD (module M00115, partly present)
Step 1: L-Aspartate => Iminoaspartate. Reaction R00481 or R07410 or R07407. No gene is listed for this step.
Step 2: Iminoaspartate => Quinolinate. Quinolinate + 2 H2O + Orthophosphate <=> Iminoaspartate + Glycerone phosphate (R04292, EC 2.5.1.72). Catalysed by quinolinate synthase: nadA (IAU67_01625).
Step 3: Quinolinate => Nicotinate D-ribonucleotide. Nicotinate D-ribonucleotide + Diphosphate + CO2 <=> Quinolinate + 5-Phospho-alpha-D-ribose 1-diphosphate (R03348, EC 2.4.2.19). Catalysed by nicotinate-nucleotide pyrophosphorylase (carboxylating): IAU67_01620.
Step 4: Nicotinate D-ribonucleotide => Deamino-NAD+. ATP + Nicotinate D-ribonucleotide <=> Diphosphate + Deamino-NAD+ (R03005, EC 2.7.7.18). Catalysed by nicotinate-nucleotide adenylyltransferase: IAU67_02710.
Step 5: Deamino-NAD+ => NAD+. ATP + Deamino-NAD+ + Ammonia <=> AMP + Diphosphate + NAD+ (R00189, EC 6.3.1.5). Catalysed by NAD+ synthase: nadE (IAU67_02335).

## Pantothenate biosynthesis, valine/L-aspartate => pantothenate (module M00119, partly present)
Step 1: L-Valine <=> 3-Methyl-2-oxobutanoic acid. L-Valine + 2-Oxoglutarate <=> 3-Methyl-2-oxobutanoic acid + L-Glutamate (R01214, EC 2.6.1.42). Catalysed by branched-chain amino acid aminotransferase: IAU67_03205.
Step 2: 3-Methyl-2-oxobutanoic acid => 2-Dehydropantoate. 5,10-Methylenetetrahydrofolate + 3-Methyl-2-oxobutanoic acid + H2O <=> Tetrahydrofolate + 2-Dehydropantoate (R01226, EC 2.1.2.11). Catalysed by 3-methyl-2-oxobutanoate hydroxymethyltransferase: panB (IAU67_03060).
Step 3: 2-Dehydropantoate => (R)-Pantoate. Reaction R02472. No gene is listed for this step.
Step 4: New starting compound: L-Aspartate => beta-Alanine. L-Aspartate <=> beta-Alanine + CO2 (R00489, EC 4.1.1.11). Catalysed by aspartate 1-decarboxylase: IAU67_01520.
Step 5: (R)-Pantoate + beta-Alanine => Pantothenate. ATP + (R)-Pantoate + beta-Alanine <=> AMP + Diphosphate + Pantothenate (R02473, EC 6.3.2.1). Catalysed by pantoate--beta-alanine ligase: IAU67_01490.

## Further reactions
* Uroporphyrinogen III => Precorrin 2. 2 S-Adenosyl-L-methionine + Uroporphyrinogen III <=> 2 S-Adenosyl-L-homocysteine + Precorrin 2 (R03194, EC 2.1.1.107). Catalysed by uroporphyrin-III C-methyltransferase: cobA (IAU67_05265); uroporphyrinogen III methyltransferase / synthase: IAU67_08850.
* 3-Ketoglutaryl-[acp] methyl ester => 3-Hydroxyglutaryl-[acp] methyl ester. 3-Ketoglutaryl-[acp] methyl ester + NADPH + H+ <=> 3-Hydroxyglutaryl-[acp] methyl ester + NADP+ (R10116, EC 1.1.1.100). Catalysed by 3-oxoacyl-[acyl-carrier protein] reductase: IAU67_03730.
* 3-Ketopimeloyl-[acp] methyl ester => 3-Hydroxypimeloyl-[acp] methyl ester. 3-Ketopimeloyl-[acp] methyl ester + NADPH + H+ <=> 3-Hydroxypimeloyl-[acp] methyl ester + NADP+ (R10120, EC 1.1.1.100). Catalysed by 3-oxoacyl-[acyl-carrier protein] reductase: IAU67_03730.
* 2-Methoxy-6-all-trans-polyprenyl-1,4-benzoquinol => 5-Methoxy-2-methyl-3-(all-trans-polyprenyl)benzene-1,4-diol. S-Adenosyl-L-methionine + 2-Methoxy-6-all-trans-polyprenyl-1,4-benzoquinol <=> S-Adenosyl-L-homocysteine + 5-Methoxy-2-methyl-3-(all-trans-polyprenyl)benzene-1,4-diol (R09737, EC 2.1.1.201). Catalysed by demethylmenaquinone methyltransferase / 2-methoxy-6-polyprenyl-1,4-benzoquinol methylase: IAU67_08625.
* Dimethylbenzimidazole => N1-(5-Phospho-alpha-D-ribosyl)-5,6-dimethylbenzimidazole. Nicotinate D-ribonucleotide + Dimethylbenzimidazole <=> Nicotinate + N1-(5-Phospho-alpha-D-ribosyl)-5,6-dimethylbenzimidazole + H+ (R04148, EC 2.4.2.21). Catalysed by nicotinate-nucleotide--dimethylbenzimidazole phosphoribosyltransferase: IAU67_03210.
* N1-(5-Phospho-alpha-D-ribosyl)-5,6-dimethylbenzimidazole => alpha-Ribazole. N1-(5-Phospho-alpha-D-ribosyl)-5,6-dimethylbenzimidazole + H2O <=> alpha-Ribazole + Orthophosphate (R04594, EC 3.1.3.73). Catalysed by ribonuclease H / adenosylcobalamin/alpha-ribazole phosphatase: IAU67_03045.
* D-Fructose 6-phosphate => D-Mannose 6-phosphate. D-Mannose 6-phosphate <=> D-Fructose 6-phosphate (R00772, EC 5.3.1.8). Catalysed by mannose-6-phosphate isomerase: manA (IAU67_07415).
* D-Mannose 1-phosphate => GDP-mannose. GTP + D-Mannose 1-phosphate <=> Diphosphate + GDP-mannose (R00885, EC 2.7.7.13). Catalysed by mannose-1-phosphate guanylyltransferase: IAU67_07440.
* D-Glucose 1-phosphate => UDP-glucose. UTP + D-Glucose 1-phosphate <=> Diphosphate + UDP-glucose (R00289, EC 2.7.7.9). Catalysed by UTP--glucose-1-phosphate uridylyltransferase: IAU67_06995.
* UDP-glucose => UDP-glucuronate. UDP-glucose + H2O + 2 NAD+ <=> UDP-glucuronate + 2 NADH + 2 H+ (R00286, EC 1.1.1.22). Catalysed by UDPglucose 6-dehydrogenase: IAU67_08290.
* 2-Oxo-3-hydroxy-4-phosphobutanoate <=> O-Phospho-4-hydroxy-L-threonine. O-Phospho-4-hydroxy-L-threonine + 2-Oxoglutarate <=> 2-Oxo-3-hydroxy-4-phosphobutanoate + L-Glutamate (R05085, EC 2.6.1.52). Catalysed by phosphoserine aminotransferase: serC (IAU67_02060).
* GTP => (8S)-3',8-Cyclo-7,8-dihydroguanosine 5'-triphosphate. GTP + S-Adenosyl-L-methionine + Reduced acceptor <=> (8S)-3',8-Cyclo-7,8-dihydroguanosine 5'-triphosphate + 5'-Deoxyadenosine + L-Methionine + Acceptor (R09394, EC 4.1.99.22). Catalysed by GTP 3',8-cyclase: moaA (IAU67_06555).
* (8S)-3',8-Cyclo-7,8-dihydroguanosine 5'-triphosphate => Precursor Z. (8S)-3',8-Cyclo-7,8-dihydroguanosine 5'-triphosphate + H2O <=> Precursor Z + Diphosphate (R11372, EC 4.6.1.17). Catalysed by cyclic pyranopterin monophosphate synthase: moaC (IAU67_06565).
* Adenylated molybdopterin => Molybdoenzyme molybdenum cofactor. Adenylated molybdopterin + Molybdate <=> Molybdoenzyme molybdenum cofactor + AMP + H2O (R09735, EC 2.10.1.1). Catalysed by molybdopterin molybdotransferase: IAU67_06560, IAU67_06990.
* 8-Amino-7-(carboxyamino)nonanoate => Dethiobiotin. 8-Amino-7-(carboxyamino)nonanoate + ATP <=> Dethiobiotin + ADP + Orthophosphate (R12934, EC 6.3.3.3). Catalysed by dethiobiotin synthetase: IAU67_05830.
* D-Ribose 5-phosphate + D-Glyceraldehyde 3-phosphate + L-Glutamine => Pyridoxal phosphate. D-Ribose 5-phosphate + D-Glyceraldehyde 3-phosphate + L-Glutamine <=> Pyridoxal phosphate + L-Glutamate + 3 H2O + Orthophosphate (R10089, EC 4.3.3.6). Catalysed by pyridoxal 5'-phosphate synthase pdxS subunit: pdxS (IAU67_03685); pyridoxal 5'-phosphate synthase pdxT subunit: pdxT (IAU67_03690).
* Chorismate => 4-Amino-4-deoxychorismate. Chorismate + L-Glutamine <=> 4-Amino-4-deoxychorismate + L-Glutamate (R01716, EC 2.6.1.85). Catalysed by para-aminobenzoate synthetase component II: IAU67_00160; para-aminobenzoate synthetase: pabB (IAU67_00135).
* 4-Amino-4-deoxychorismate => 4-Aminobenzoate. 4-Amino-4-deoxychorismate <=> 4-Aminobenzoate + Pyruvate (R05553, EC 4.1.3.38). Catalysed by 4-amino-4-deoxychorismate lyase: IAU67_01840.
* Heme => Heme O. Heme + H2O + trans,trans-Farnesyl diphosphate <=> Heme O + Diphosphate (R07411, EC 2.5.1.141). Catalysed by heme o synthase: IAU67_04505.
* Heme O => Heme A. Heme O + H2O + 2 Acceptor <=> Heme A + 2 Reduced acceptor (R07412, EC 1.17.99.9). Catalysed by heme a synthase: IAU67_04500.
* GTP => 7,8-Dihydroneopterin 3'-triphosphate. GTP + H2O <=> 7,8-Dihydroneopterin 3'-triphosphate + Formate (R00424, EC 3.5.4.16). Catalysed by GTP cyclohydrolase IA: folE.
* 4-Methyl-5-(2-phosphooxyethyl)thiazole + 4-Amino-5-hydroxymethyl-2-methylpyrimidine diphosphate => Thiamin monophosphate. 4-Amino-5-hydroxymethyl-2-methylpyrimidine diphosphate + 4-Methyl-5-(2-phosphooxyethyl)thiazole <=> Diphosphate + Thiamin monophosphate (R03223, EC 2.5.1.3). Catalysed by thiamine-phosphate pyrophosphorylase: IAU67_06415.
* NAD+ => NADP+. ATP + NAD+ <=> ADP + NADP+ (R00104, EC 2.7.1.23). Catalysed by NAD+ kinase: IAU67_03910.
* Dihydrofolate <=> Folate. Dihydrofolate + NAD+ <=> Folate + NADH + H+ (R02235, EC 1.5.1.3). Catalysed by dihydrofolate reductase: IAU67_02195.
* Folate => Tetrahydrofolate. Tetrahydrofolate + 2 NAD+ <=> Folate + 2 NADH + 2 H+ (R00937, EC 1.5.1.3). Catalysed by dihydrofolate reductase: IAU67_02195.
* Tetrahydrofolate <=> THF-L-glutamate. ATP + Tetrahydrofolate + L-Glutamate <=> ADP + Orthophosphate + THF-L-glutamate (R00942, EC 6.3.2.17). Catalysed by dihydrofolate synthase / folylpolyglutamate synthase: IAU67_02655.
* Folate => Tetrahydrofolate. Tetrahydrofolate + 2 NADP+ <=> Folate + 2 NADPH + 2 H+ (R00940, EC 1.5.1.3). Catalysed by dihydrofolate reductase: IAU67_02195.
* Dihydrofolate <=> Folate. Dihydrofolate + NADP+ <=> Folate + NADPH + H+ (R02236, EC 1.5.1.3). Catalysed by dihydrofolate reductase: IAU67_02195.
* 4-Amino-5-hydroxymethyl-2-methylpyrimidine => 4-Amino-2-methyl-5-(phosphooxymethyl)pyrimidine. ATP + 4-Amino-5-hydroxymethyl-2-methylpyrimidine <=> ADP + 4-Amino-2-methyl-5-(phosphooxymethyl)pyrimidine (R03471, EC 2.7.1.49). Catalysed by hydroxymethylpyrimidine/phosphomethylpyrimidine kinase: IAU67_06440.
* Enzyme N6-(dihydrolipoyl)lysine <=> Enzyme N6-(lipoyl)lysine. Enzyme N6-(dihydrolipoyl)lysine + NAD+ <=> Enzyme N6-(lipoyl)lysine + NADH + H+ (R07618, EC 1.8.1.4). Catalysed by dihydrolipoyl dehydrogenase: lpdA (IAU67_09180).
* L-Methionine => S-Adenosyl-L-methionine. Orthophosphate + Diphosphate + S-Adenosyl-L-methionine <=> ATP + L-Methionine + H2O (R00177, EC 2.5.1.6). Catalysed by S-adenosylmethionine synthetase: IAU67_04625.
* Nicotinamide => Nicotinate. Nicotinamide + H2O <=> Nicotinate + Ammonia (R01268, EC 3.5.1.19). Catalysed by nicotinamidase/pyrazinamidase: IAU67_06585.
* Nicotinate => Nicotinate D-ribonucleotide. Nicotinate D-ribonucleotide + Diphosphate + ADP + Orthophosphate <=> Nicotinate + 5-Phospho-alpha-D-ribose 1-diphosphate + ATP + H2O + H+ (R01724, EC 6.3.4.21). Catalysed by nicotinate phosphoribosyltransferase: IAU67_02390.
* L-Cysteine => [Enzyme]-S-sulfanylcysteine. [Enzyme]-cysteine + L-Cysteine <=> [Enzyme]-S-sulfanylcysteine + L-Alanine (R07460, EC 2.8.1.7). Catalysed by cysteine desulfurase: IAU67_05970.
* 7,8-Dihydrobiopterin => Tetrahydrobiopterin. Tetrahydrobiopterin + NADP+ <=> 7,8-Dihydrobiopterin + NADPH + H+ (R11765, EC 1.5.1.3). Catalysed by dihydrofolate reductase: IAU67_02195.
* THF-polyglutamate <=> THF-polyglutamate. ATP + THF-polyglutamate(n) + L-Glutamate <=> ADP + Orthophosphate + THF-polyglutamate(n+1) (R04241, EC 6.3.2.17). Catalysed by dihydrofolate synthase / folylpolyglutamate synthase: IAU67_02655.

## Modules complete in this genome
* Tetrahydrofolate biosynthesis, GTP => THF (M00126)
* Adenine ribonucleotide biosynthesis, IMP => ADP,ATP (M00049)
* Pyrimidine ribonucleotide biosynthesis, UMP => UDP/UTP,CDP/CTP (M00052)
* C1-unit interconversion, prokaryotes (M00140)
* Coenzyme A biosynthesis, pantothenate => CoA (M00120)
* Biotin biosynthesis, pimeloyl-ACP/CoA => biotin (M00123)
* Lipoic acid biosynthesis, plants and bacteria, octanoyl-ACP => dihydrolipoyl-E2/H (M00881)
* Heme biosynthesis, bacteria, glutamyl-tRNA => coproporphyrin III => heme (M00926)
* Pyridoxal phosphate biosynthesis, R5P + glyceraldehyde-3P + glutamine => pyridoxal-P (M00916)
